Tyrosine metabolism in an organism or community that the file does not name
Subsystem of gapfilled_cpd00104_c0 (C-CoMP-STC/GEM-mit1002), a genome-scale metabolic model of an organism or community that the file does not name. It holds 4 reactions and 2 genes.
The model file names no subsystems; reactions are grouped by the subsystem or pathway that their identifiers have in BiGG, VMH, KEGG or MetaCyc, so a group may be only a fragment of its pathway.

- O2 + Homogentisate -> H+ + 4-Maleylacetoacetate in the cytosol. Homogentisate:oxygen 1,2-oxidoreductase (decyclizing) (EC 1.13.11.5), encoded by 1491.
- 4-Maleylacetoacetate <-> Fumarylacetoacetate in the cytosol. 4-Maleylacetoacetate cis-trans-isomerase (EC 5.2.1.2), no gene assigned.
- H+ + Fumarate + Acetoacetate <-> H2O + Fumarylacetoacetate in the cytosol. 4-fumarylacetoacetate fumarylhydrolase (EC 3.7.1.2), encoded by 1117.
- H+ + p-hydroxyphenylpyruvate -> CO2 + 4-Hydroxyphenylacetaldehyde in the cytosol. 4-hydroxyphenylpyruvate carboxy-lyase (EC 4.1.1.80), no gene assigned.

Genes: 1491, 1117